One subsystem of GCF_009874135.1 (pascalaldo/bigg_models_data), a genome-scale metabolic model of an organism or community that the file does not name: 18 reactions and 24 genes.
The model file names no subsystems; reactions are grouped by the subsystem or pathway that their identifiers have in BiGG, VMH, KEGG or MetaCyc, so a group may be only a fragment of its pathway.

1. 3-deoxy-D-arabino-heptulosonate 7-phosphate synthetase, EC 2.5.1.54
   D-Erythrose 4-phosphate + H2O + Phosphoenolpyruvate => 2-Dehydro-3-deoxy-D-arabino-heptonate 7-phosphate + Phosphate  (cytosol)
   Genes: CLOINNGCF_009874135_09130 or CLOINNGCF_009874135_13665

2. 3-dehydroquinate synthase, EC 4.2.3.4
   2-Dehydro-3-deoxy-D-arabino-heptonate 7-phosphate => 3-Dehydroquinate + Phosphate  (cytosol)
   Genes: CLOINNGCF_009874135_09120

3. 3-dehydroquinate dehydratase, irreversible, EC 4.2.1.10
   3-Dehydroquinate => 3-Dehydroshikimate + H2O  (cytosol)
   Genes: CLOINNGCF_009874135_13710 or CLOINNGCF_009874135_16565 or CLOINNGCF_009874135_17425

4. Shikimate dehydrogenase, EC 1.1.1.25, 1.1.1.282
   3-Dehydroshikimate + H+ + Nicotinamide adenine dinucleotide phosphate - reduced <=> Nicotinamide adenine dinucleotide phosphate + Shikimate  (cytosol)
   Genes: CLOINNGCF_009874135_13670 or CLOINNGCF_009874135_13685

5. Phenylalanine transaminase, EC 2.6.1.1, 2.6.1.5, 2.6.1.57, 2.6.1.9
   2-Oxoglutarate + L-Phenylalanine <=> L-Glutamate + Phenylpyruvate  (cytosol)
   Genes: CLOINNGCF_009874135_02605 or CLOINNGCF_009874135_02615 or CLOINNGCF_009874135_05505 or CLOINNGCF_009874135_15975

6. Tyrosine transaminase, EC 2.6.1.1, 2.6.1.5, 2.6.1.57, 2.6.1.9
   2-Oxoglutarate + L-Tyrosine <=> 3-(4-Hydroxyphenyl)pyruvate + L-Glutamate  (cytosol)
   Genes: CLOINNGCF_009874135_02605 or CLOINNGCF_009874135_02615 or CLOINNGCF_009874135_05505 or CLOINNGCF_009874135_15975

7. 3-phosphoshikimate 1-carboxyvinyltransferase, EC 2.5.1.19
   Phosphoenolpyruvate + Shikimate 5-phosphate <=> 5-O-(1-Carboxyvinyl)-3-phosphoshikimate + Phosphate  (cytosol)
   Genes: CLOINNGCF_009874135_09135

8. Chorismate synthase, EC 4.2.3.5
   5-O-(1-Carboxyvinyl)-3-phosphoshikimate => Chorismate + Phosphate  (cytosol)
   Genes: CLOINNGCF_009874135_09125

9. Anthranilate synthase, EC 4.1.3.27
   Chorismate + L-Glutamine => Anthranilate + L-Glutamate + H+ + Pyruvate  (cytosol)
   Genes: CLOINNGCF_009874135_05440 or (CLOINNGCF_009874135_05435 and CLOINNGCF_009874135_05440)

10. Anthranilate phosphoribosyltransferase, EC 2.4.2.18
   Anthranilate + 5-Phospho-alpha-D-ribose 1-diphosphate => Diphosphate + N-(5-Phospho-D-ribosyl)anthranilate  (cytosol)
   Genes: CLOINNGCF_009874135_05440 or CLOINNGCF_009874135_05445

11. Phosphoribosylanthranilate isomerase (irreversible), EC 5.3.1.24
   N-(5-Phospho-D-ribosyl)anthranilate => 1-(2-Carboxyphenylamino)-1-deoxy-D-ribulose 5-phosphate  (cytosol)
   Genes: CLOINNGCF_009874135_05455

12. Indole-3-glycerol-phosphate synthase, EC 4.1.1.48
   1-(2-Carboxyphenylamino)-1-deoxy-D-ribulose 5-phosphate + H+ => C'-(3-Indolyl)-glycerol 3-phosphate + CO2 + H2O  (cytosol)
   Genes: CLOINNGCF_009874135_05450

13. Tryptophan synthase (indoleglycerol phosphate), EC 4.2.1.20
   C'-(3-Indolyl)-glycerol 3-phosphate + L-Serine => Glyceraldehyde 3-phosphate + H2O + L-Tryptophan  (cytosol)
   Genes: CLOINNGCF_009874135_05460 or (CLOINNGCF_009874135_05460 and CLOINNGCF_009874135_05465)

14. Tryptophan synthase (indoleglycerol phosphate), EC 4.1.2.8, 4.2.1.20
   C'-(3-Indolyl)-glycerol 3-phosphate => Glyceraldehyde 3-phosphate + Indole  (cytosol)
   Genes: CLOINNGCF_009874135_05460 or CLOINNGCF_009874135_05465

15. Tryptophan synthase (indole), EC 4.2.1.122, 4.2.1.20
   Indole + L-Serine => H2O + L-Tryptophan  (cytosol)
   Genes: CLOINNGCF_009874135_05460

16. Chorismate mutase, EC 5.4.99.5
   Chorismate => Prephenate  (cytosol)
   Genes: CLOINNGCF_009874135_09115 or CLOINNGCF_009874135_11245 or CLOINNGCF_009874135_13665

17. Prephenate dehydrogenase, EC 1.3.1.12
   Nicotinamide adenine dinucleotide + Prephenate => 3-(4-Hydroxyphenyl)pyruvate + CO2 + Nicotinamide adenine dinucleotide - reduced  (cytosol)
   Genes: CLOINNGCF_009874135_09140

18. Prephenate dehydratase, EC 4.2.1.51, 4.2.1.91
   H+ + Prephenate => CO2 + H2O + Phenylpyruvate  (cytosol)
   Genes: CLOINNGCF_009874135_09115

Subsystem: Tyrosine, Tryptophan, and Phenylalanine Metabolism